Path2Models BMID000000142235: Citrate cycle (TCA cycle)
Organism: Escherichia coli (strain B / BL21-DE3)
25 reactions and 52 genes.
The model assigns no subsystems; reactions are grouped by the KEGG pathway of their KEGG reaction, so a group may be only a fragment of its pathway. Arrows are two-way because the pipeline did not curate directions.

1. oxalosuccinate carboxy-lyase (2-oxoglutarate-forming), EC 1.1.1.41, 1.1.1.42, 4.1.1.-
   H(+) + oxalatosuccinate(3-) <=> CO(2) + 2-oxoglutarate  (intracellular)
   Genes: B21_01142 or MetaCyc_GIYE_1167_MONOMER

2. R00621, EC 1.2.4.2
   2 H(+) + 2-oxoglutarate + Thiamine diphosphate <=> CO(2) + 3-Carboxy-1-hydroxypropyl-ThPP  (intracellular)
   Genes: B21_00674 or B21_00114 or B21_00675

3. R03316, EC 1.2.4.2
   [Dihydrolipoyllysine-residue succinyltransferase] S-succinyldihydrolipoyllysine + Thiamine diphosphate <=> 3-Carboxy-1-hydroxypropyl-ThPP + Enzyme N6-(lipoyl)lysine  (intracellular)
   Genes: B21_00674 or B21_00114 or B21_00675

4. R03270, EC 1.2.4.1
   H(+) + [Dihydrolipoyllysine-residue acetyltransferase] S-acetyldihydrolipoyllysine + Thiamine diphosphate <=> 2-Hydroxyethyl-ThPP + Enzyme N6-(lipoyl)lysine  (intracellular)
   Genes: B21_00112 or B21_00113 or B21_00114

5. pyruvate:thiamin diphosphate acetaldehydetransferase (decarboxylating), EC 1.2.4.1, 2.2.1.6, 4.1.1.1
   H(+) + H(+) + pyruvate + Thiamine diphosphate <=> CO(2) + 2-Hydroxyethyl-ThPP  (intracellular)
   Genes: B21_00112 or B21_00078 or B21_00079 or B21_03496 or B21_03497 or B21_03595 or B21_03596 or B21_00113 or B21_00114 or MetaCyc_GIYE_906_MONOMER or MetaCyc_GIYE_113_MONOMER

6. ATP:oxaloacetate carboxy-lyase (transphosphorylating;phosphoenolpyruvate-forming), EC 4.1.1.49
   CO(2) + ADP + phosphoenolpyruvate <=> ATP + oxaloacetate  (intracellular)
   Genes: B21_03207 or B21_03790 or MetaCyc_GIYE_3275_MONOMER

7. acetyl-CoA:oxaloacetate C-acetyltransferase (thioester-hydrolysing), EC 2.3.3.1, 2.3.3.3, 4.1.3.7
   H2O + acetyl-CoA(4-) + oxaloacetate <=> H(+) + CoA + citrate  (intracellular)
   Genes: B21_00669 or B21_00572 or B21_00573 or B21_00574 or MetaCyc_GIYE_295_MONOMER or MetaCyc_GIYE_680_MONOMER

8. citrate hydro-lyase (cis-aconitate-forming), EC 4.2.1.3, 4.2.1.4
   H2O + cis-aconitate(3-) <=> citrate  (intracellular)
   Genes: B21_00116 or B21_01264 or MetaCyc_GIYE_117_MONOMER or MetaCyc_GIYE_1287_MONOMER

9. acetyl-CoA:oxaloacetate C-acetyltransferase [(pro-S)-carboxymethyl-forming, ADP-phosphorylating], EC 2.3.3.8, 4.1.3.6
   CoA + citrate + ATP <=> acetyl-CoA(4-) + oxaloacetate + ADP + phosphate  (intracellular)
   Genes: B21_00669 or B21_00572 or B21_00573 or B21_00574

10. acetyl-CoA:enzyme N6-(dihydrolipoyl)lysine S-acetyltransferase, EC 2.3.1.12
   dihydrolipoylprotein + acetyl-CoA(4-) <=> CoA + [Dihydrolipoyllysine-residue acetyltransferase] S-acetyldihydrolipoyllysine  (intracellular)
   Genes: B21_00113 or B21_00112 or B21_00114

11. pyruvate:ferredoxin 2-oxidoreductase (CoA-acetylating), EC 1.2.7.-, 1.2.7.1
   H(+) + CO(2) + reduced ferredoxin + acetyl-CoA(4-) <=> CoA + oxidized ferredoxin + pyruvate  (intracellular)
   Genes: B21_00112 or B21_00113 or B21_00114 or B21_00807 or B21_00914 or B21_02932 or B21_03785 or B21_01361 or MetaCyc_GIYE_1382_MONOMER

12. 2-oxoglutarate:ferredoxin oxidoreductase (decarboxylating), EC 1.2.7.3
   2 H(+) + CO(2) + 2 reduced ferredoxin + succinyl-CoA(5-) <=> CoA + 2 oxidized ferredoxin + 2-oxoglutarate  (intracellular)
   Genes: B21_00114 or B21_00674 or B21_00675

13. Isocitrate:NAD+ oxidoreductase (decarboxylating), EC 1.1.1.286, 1.1.1.41
   NAD(+) + isocitrate(3-) <=> NADH(2-) + CO(2) + 2-oxoglutarate  (intracellular)
   Genes: B21_01142

14. GTP:oxaloacetate carboxy-lyase (adding GTP;phosphoenolpyruvate-forming), EC 4.1.1.32
   H(+) + oxaloacetate + GTP <=> CO(2) + GDP(2-) + phosphoenolpyruvate  (intracellular)
   Genes: B21_03207 or B21_03790

15. ITP:oxaloacetate carboxy-lyase (adding ITP; phosphoenolpyruvate-forming), EC 4.1.1.32, 4.1.1.49
   H(+) + CO(2) + phosphoenolpyruvate + IDP <=> ITP(3-) + oxaloacetate  (intracellular)
   Genes: B21_03207 or B21_03790

16. Succinate:CoA ligase (IDP-forming), EC 6.2.1.4
   H(+) + phosphate + IDP + succinyl-CoA(5-) <=> CoA + succinate(2-) + ITP(3-)  (intracellular)
   Genes: B21_00676 or B21_00677

17. Succinate:CoA ligase (ADP-forming), EC 6.2.1.4, 6.2.1.5
   ADP + phosphate + succinyl-CoA(5-) <=> CoA + succinate(2-) + ATP  (intracellular)
   Genes: B21_00676 or B21_00677

18. Succinate:CoA ligase (GDP-forming), EC 6.2.1.4
   H(+) + CoA + succinate(2-) + GTP <=> GDP(2-) + phosphate + succinyl-CoA(5-)  (intracellular)
   Genes: B21_00676 or B21_00677

19. succinyl-CoA:enzyme N6-(dihydrolipoyl)lysine S-succinyltransferase, EC 2.3.1.61
   dihydrolipoylprotein + succinyl-CoA(5-) <=> CoA + [Dihydrolipoyllysine-residue succinyltransferase] S-succinyldihydrolipoyllysine  (intracellular)
   Genes: B21_00675 or B21_00114 or B21_00674

20. Succinate:ubiquinone oxidoreductase, EC 1.3.5.1
   succinate(2-) + Ubiquinone <=> Ubiquinol + fumarate(2-)  (intracellular)
   Genes: B21_00670 or B21_00671 or B21_00672 or B21_00673 or B21_03985 or B21_03986 or B21_03987 or B21_03988

21. (S)-malate hydro-lyase (fumarate-forming), EC 4.2.1.2
   H2O + fumarate(2-) <=> (S)-malate  (intracellular)
   Genes: B21_01570 or B21_01571 or B21_03954 or MetaCyc_GIYE_1595_MONOMER or MetaCyc_GIYE_1596_MONOMER or MetaCyc_GIYE_4041_MONOMER

22. (S)-malate:NAD+ oxidoreductase, EC 1.1.1.299, 1.1.1.37, 1.1.1.38
   H(+) + NADH(2-) + oxaloacetate <=> NAD(+) + (S)-malate  (intracellular)
   Genes: B21_03047 or MetaCyc_GIYE_3109_MONOMER

23. enzyme N6-(dihydrolipoyl)lysine:NAD+ oxidoreductase, EC 1.8.1.4
   H(+) + NADH(2-) + Enzyme N6-(lipoyl)lysine <=> dihydrolipoylprotein + NAD(+)  (intracellular)
   Genes: B21_00114 or B21_00674 or B21_00675 or B21_00112 or B21_00113

24. Isocitrate:NADP+ oxidoreductase, EC 1.1.1.42
   H(+) + oxalatosuccinate(3-) + NADPH <=> NADP(+) + isocitrate(3-)  (intracellular)
   Genes: B21_01142

25. isocitrate hydro-lyase (cis-aconitate-forming), EC 4.2.1.3
   H2O + cis-aconitate(3-) <=> isocitrate(3-)  (intracellular)
   Genes: B21_00116 or B21_01264